Galactose metabolism in Streptococcus lutetiensis 033
Subsystem of AGORA 1.03 Streptococcus lutetiensis 033, a genome-scale metabolic model of Streptococcus lutetiensis 033. It holds 10 reactions and 12 genes.

reaction | equation | compartment | EC | gene rule | PMID
6-phospho-beta-galactosidase | Water + Lactose 6-phosphate <=> 6-Phospho-D-galactose + D-glucose | cytosol | - | - | -
galactose-6-phosphate isomerase | 6-Phospho-D-galactose <=> D-Tagatose 6-phosphate | cytosol | - | g.206799.CDS.903 or g.206799.CDS.764 | -
6-phospho-beta-galactosidase | Water + Lactose 6-phosphate => 6-Phospho-D-galactose + beta D-glucose | cytosol | - | g.206799.CDS.685 or g.206799.CDS.441 | -
2-dehydro-3-deoxy-6-phosphogalactonate aldolase | 2-Dehydro-3-deoxy-D-galactonate 6-phosphate <=> Glyceraldehyde 3-phosphate + pyruvate | cytosol | 4.1.2.21, 4.1.2.55 | g.206799.CDS.1203 | -
Tagatose-bisphosphate aldolase | D-Tagatose 1,6-biphosphate <=> Dihydroxyacetone phosphate + Glyceraldehyde 3-phosphate | cytosol | 4.1.2.40 | g.206799.CDS.479 | -
Galactokinase | ATP + D-Galactose => ADP + (2R,3R,4S,5R,6R)-3,4,5-trihydroxy-6-(hydroxymethyl)oxan-2-yl phosphate + proton | cytosol | - | g.206799.CDS.230 | -
Galactose-1-Phosphate Uridylyltransferase | (2R,3R,4S,5R,6R)-3,4,5-trihydroxy-6-(hydroxymethyl)oxan-2-yl phosphate + proton + UTP <=> Diphosphate + UDP-D-galactose(2-) | cytosol | 2.7.7.10, 2.7.7.64 | g.206799.CDS.790 | -
UDPglucose 4-Epimerase | UDPglucose <=> UDP-D-galactose(2-) | cytosol | 5.1.3.2 | g.206799.CDS.486 or g.206799.CDS.387 or g.206799.CDS.667 | -
UDPglucose-Hexose-1-Phosphate Uridylyltransferase | (2R,3R,4S,5R,6R)-3,4,5-trihydroxy-6-(hydroxymethyl)oxan-2-yl phosphate + UDPglucose <=> D-Glucose 1-phosphate + UDP-D-galactose(2-) | cytosol | 2.7.7.12 | - | -
UTP-Glucose-1-Phosphate Uridylyltransferase | D-Glucose 1-phosphate + proton + UTP <=> Diphosphate + UDPglucose | cytosol | - | g.206799.CDS.1837 | -